ecModel_batch (SysBioChalmers/EnzymeConstrained_humanModels): Exchange/demand reactions (part 2 of 2)
Organism: Homo sapiens
1392 reactions and 9 genes.

Boundary reactions, cytosol, closed by default: alpha-tocotrienol; spermine; gamma-tocopherol; citrulline; taurine; 5(S)-HPETE; cystine; anthranilate; folate; nicotinamide; pantothenate; ascorbate; K+; PE-LD pool; ADP-ribose-2-phosphate; AKG; formate; 1D-myo-inositol-1,3,4,5-tetrakisphosphate; 1D-myo-inositol-1,3,4-trisphosphate; D-myo-inositol-1,4,5-trisphosphate; 1D-myo-inositol-1,4-bisphosphate; PC-LD pool; N-acetylmethionine; fatty acid-retinol pool; Chenodeoxycholate; lithocholate; glycolithocholate; ursodeoxycholate; tauroursodeoxycholate; glycoursodeoxycholate; sulfoglycolithocholate; sulfotaurolithocholate; sulfochenodeoxycholate; Tyr-194 Of Apo-Glycogenin Protein (Primer For Glycogen Synthesis); alpha-tocopherol; biotin; (4Z,7Z,10Z,13Z,16Z,19Z)-docosahexaenoyl-CoA; choline; cholate; CoA; DHA; glycochenodeoxycholate; 13-Docosenoyl Coenzyme A; FAD; glycocholate; glycogenin G4G7; palmitate; linoleate; linoleoyl-CoA; linolenoyl-CoA; gamma-linolenoyl-CoA; NAD+; NADP+; oleoyl-CoA; palmitoyl-CoA; pyridoxamine; pyridoxal; pyridoxine; Fatty Acid Retinol; retinol; stearoyl-CoA; taurocholate; taurochenodeoxycholate; taurodeoxycholate; THF; thiamin-PP; thiamin-PPP; EPA; (5Z,8Z,11Z,14Z,17Z)-eicosapentaenoyl-CoA; vitamin D3; 3alpha,7alpha-dihydroxy-5beta-cholestanate; 3alpha,7alpha,12alpha-trihydroxy-5beta-cholestanate; 5beta-cholestane-3alpha,7alpha,26-triol; 7alpha-hydroxycholest-4-en-3-one; 7alpha,12alpha-dihydroxycholest-4-en-3-one; 7-Ketolithocholate; 3alpha,12alpha-dihydroxy-5beta-cholanate; 5beta-cholestane-3alpha,7alpha,12alpha,24s,25-pentol; 3,4-dihydroxyphenylacetaldehyde; nitrite; creatine-phosphate; Na+; 12-Dehydrocholic acid; 12-Oxodeoxycholic acid; 12oxo-3alpha,7alpha-Dihydroxy-5beta-cholan-24-oic acid; 3-Dehydrochenodeoxychollyc acid; 7oxo-3alpha-hydroxy-5beta-cholan-24-oic acid; 3-Dehydrocholic acid; 3oxo-7alpha,12alpha-Dihydroxy-5beta-cholan-24-oic acid; 3-dehydro-Deoxycholate; 3-dehydro-Lithocholate; 7-Dehydrochenodeoxycholic acid; 7oxo-3alpha-hydroxy-5beta-cholan-24-oic acid; 7-Dehydrocholic acid; 7-Oxodeoxycholic acid; 7oxo-3alpha,12alpha-Dihydroxy-5beta-cholan-24-oic acid; Cholic acid-24glucuronide, CA-24G; Cholic acid 3-sulfate; Chenodeoxycholic acid-24glucuronide, CDCA-24G; Chenodeoxycholic acid-3glucuronide, CDCA-3G; Coprostanol; Deoxycholic acid-24glucuronide, CDA-24G; Deoxycholic acid-3glucuronide, CDA-3G; Deoxycholic acid 3-sulfate; Glycocholic acid 3-sulfate; Glycochenodeoxycholic acid 3-sulfate; Glycodeoxycholic acid 3-sulfate; Glycoursodeoxycholic acid 3-sulfate; Hyocholic acid-24glucuronide, HCA-24G; Hyocholic acid-6glucuronide, HCA-6G; Hyodeoxycholic acid-24glucuronide, HDCA-24G; Hyodeoxycholic acid-6glucuronide, HDCA-6G; Hyocholic acid; gamma-Muricholate; Isochenodeoxycholic acid; 3beta,7alpha-Dihydroxy-5beta-cholanic acid; Isochenodeoxycholic acid; 3beta,7alpha,12alpha-Trihydroxy-5beta-cholanic acid; Lithocholic acid-24glucuronide, CDCA-24G; Lithocholic acid-3glucuronide, CDCA-3G; Lithocholic acid 3-sulfate; Taurocholic acid 3-sulfate; Taurochenodeoxycholic acid 3-sulfate; Taurodeoxycholic acid 3-sulfate; Taurohyocholic acid; N-(3alpha,6alpha,7alpha-Trihydroxy-5beta-cholan-24-oyl)taurine; Tauroursodeoxycholic acid 3-sulfate; Ursocholic acid; 3alpha,7beta,12alpha-Trihydroxy-5beta-cholan-24-oic acid; 3alpha,7beta,12alpha-Trihydroxy-5beta-cholanic acid; 7beta-Hydroxyisocholic acid; 7-Epicholic acid; Ursodeoxycholic acid 3-sulfate; histidine; isoleucine; leucine; lysine; methionine; phenylalanine; threonine; tryptophan; valine; alanine; arginine; asparagine; aspartate; cysteine; glutamine; glutamate; proline; serine; tyrosine; glycine; 5-S-glutathionyl-L-dopa; 4-S-Glutathionyl-5,6-Dihydroxyindoline; 5-S-glutathionyl-dopamine; dopaminochrome; 4-aminobutyrate; dopamine; serotonin; adrenaline; acetylcholine; histamine; 4-hydroxy-2-quinolinecarboxylic acid; noradrenaline.

Boundary reactions, cytosol, closed by default: tyramine; kynurenine.

Boundary reactions, mitochondria, closed by default: dATP; dCTP; dGTP; dTTP; trans-4-hydroxy-L-proline; cob(II)alamin; cob(I)alamin; biotin.

Boundary reactions, nucleus, closed by default: dATP; dCTP; dGTP; dTTP; ITP; biotin.

Boundary reactions, endoplasmic reticulum, closed by default: dem2emgacpail; dgpi; ethanolamine-phosphate; gpi; m3gacpail; mem2emgacpail; glycophosphatidylinositol-(GPI)-anchored-protein-precursor; PE-LD pool; palmitoyl-CoA; L-serine.

Boundary reactions, Golgi apparatus, closed by default: T-antigen; GD3.

Boundary reactions, peroxisome, closed by default: Na+.

Boundary reactions, extracellular, enters the system: benzo[a]pyrene; naphthalene; aflatoxin B1; trichloroethene; bromobenzene; 7,12-dimethylbenz[a]anthracene; 4-(n-nitrosomethylamino)-1-(3-pyridyl)-1-butanone; 1-nitronaphthalene; 1,1-dichloroethylene; 1,2-dibromoethane; chylomicron; propanoate; butyrate; valeric acid; hexanoic acid; heptylic acid; octanoic acid; nonanoic acid; decanoic acid; undecylic acid; NEFA blood pool in; glucose; linoleate; linolenate; phytanic acid; histidine; isoleucine; leucine; lysine; methionine; phenylalanine; threonine; tryptophan; valine; H2O; O2; VLDL; chylomicron remnant; VLDL remnant; LDL remnant; CO2; alanine; asparagine; glutamine; tyrosine; cysteine; arginine; glycine; proline; serine; aspartate; glutamate; Pi; NH3; sulfate; urate; Fe2+; Na+; HCO3-; H+; zinc; K+; Ca2+; choline; ethanolamine; glycerol; acetate; ornithine; 4-aminobutyrate; dopamine; noradrenaline; 5-hydroxy-L-tryptophan; adrenaline; Fe3+; D-aspartate; D-alanine; ethanol; 5-formyl-THF; PNP; thiamin-P; thiamin-PPP; heme; dihydroneopterin; biotin; biocytin; heparan sulfate proteoglycan; keratan sulfate I; keratan sulfate I, degradation product 1; keratan sulfate II (core 2-linked); keratan sulfate II (core 4-linked); chondroitin sulfate A (GalNAc4S-GlcA) proteoglycan; chondroitin sulfate B - dermatan sulfate (IdoA2S-GalNAc4S) proteoglycan; chondroitin sulfate C (GalNAc6S-GlcA) proteoglycan; chondroitin sulfate D (GlcNAc6S-GlcA2S) proteoglycan; chondroitin sulfate E (GalNAc4,6diS-GlcA) proteoglycan; hyaluronate; hyaluronan biosynthesis, precursor 1; de-Fuc form of PA6; PA6; n2m2nmasn; estradiol-17beta 3-glucuronide; acetoacetate; pyruvate; (R)-3-hydroxybutanoate; L-lactate; D-lactate; mannose; fructose; galactose; ADP-ribose; riboflavin; pantothenate; folate; chloride; alpha-tocopherol; alpha-tocotrienol; gamma-tocopherol; gamma-tocotrienol; ITP; dITP; ascorbate; thiamin; hydrogen-cyanide; homoserine; leukotriene F4; oxalate; chitin-component; lipoic acid; glucosamine; selenate; 2-acetyl-1-alkyl-sn-glycero-3-phosphocholine; citrulline; glycophosphatidylinositol-(GPI)-anchored-protein-precursor; 10-formyl-THF; 10-formyl-THF-glu(5); 10-formyl-THF-glu(6); 10-formyl-THF-glu(7); 2-hydroxybutyrate; 3,4-dihydroxyphenylethyleneglycol; L-dopa; cGMP; 5alpha-dihydrotestosterone-glucuronide; pentaglutamyl-folate(DHF); 5-methyl-THF; pentaglutamyl-folate(THF); hexaglutamyl-folate(DHF); hexaglutamyl-folate(THF); heptaglutamyl-folate(DHF); heptaglutamyl-folate(THF); acetone.

Boundary reactions, extracellular, enters the system: acetylcholine; adenine; adenosine; ADP; ADP-ribose-2-phosphate; etiocholan-3alpha-ol-17-one 3-glucuronide; 1-alkyl-2-lysoglycerol-3-phosphocholine; AKG; beta-alanine; AMP; androsterone-glucuronide; 20alpha-hydroxy-4-pregnen-3-one; aquacob(III)alamin; L-arabinose; bilirubin-bisglucuronoside; bilirubin-monoglucuronoside; cAMP; cys-gly; cholate; glycocholate; taurocholate; glycochenodeoxycholate; taurochenodeoxycholate; cholesterol; citrate; CMP; creatine; L-carnitine; cortisol; cytidine; deoxycytidine; deoxyadenosine; deoxyguanosine; dehydroascorbic acid; dehydroepiandrosterone sulfate; dihydrofolate; digalactosylceramidesulfate; deoxyinosine; deoxyuridine; 16-glucuronide-estriol; estrone-glucuronide; estrone 3-sulfate; formate; 6-deoxy-L-galactose; (5-L-glutamyl)-L-amino acid; GDP; GMP; GQ1b; guanosine; GSSG; GSH; GTP; H2O2; IDP; IMP; inositol; inosine; cystine; leukotriene A4; leukotriene B4; leukotriene C4; LTD4; maltose; methanol; NAD+; NADP+; nicotinamide; O2-; hydroxide; progesterone; D-proline; prostaglandin D2; prostaglandin E1; prostaglandin E2; prostaglandin F2alpha; pyridoxamine; retinoate; sphingosine-1-phosphate; serotonin; starch structure 1; starch structure 2; sucrose; taurine; THF; thymidine; thyroxine; trehalose; triiodothyronine; testosterone glucuronide; UDP; UMP; urea; uridine; UTP; 16-hydroxyhexadecanoic acid; galactosylglycerol; XTP; etiocholanolone; ADP-glucose; ADP-mannose; hyodeoxycholate; 4-nitrophenyl-phosphate; 5-L-gamma-glutamyl; D-glucitol; coproporphyrin III; adrenic acid; eicosanoate; arachidonate; ATP; DPA; DHA; 1,2-diacylglycerol-LD-TAG pool; (4Z,7Z,10Z,13Z,16Z)-DPA; dihomo-gamma-linolenate; omega-3-arachidonic acid; elaidate; glycogenin G4G7; Glycogen, Structure 4 (Glycogenin-1,6-{2[1,4-Glc], [1,4-Glc]}); Glycogen, Structure 5 (Glycogenin-2[1,4-Glc]); palmitate; palmitolate; cerotic acid; histamine; margaric acid; lignocerate; (6Z,9Z)-octadecadienoic acid; gamma-linolenate; 2-lysolecithin pool; nervonic acid; stearate; oleate; PC-LD pool; PE-LD pool; PS-LD pool; pentadecylic acid; R Total; R Total 2 Position; R Total 3 Position; stearidonic acid; TAG-VLDL pool; (6Z,9Z,12Z,15Z,18Z,21Z)-THA; (9Z,12Z,15Z,18Z,21Z)-TPA; (6Z,9Z,12Z,15Z,18Z)-TPA; (9Z,12Z,15Z,18Z)-TTA; EPA; myristic acid; Tyr-194 Of Apo-Glycogenin Protein (Primer For Glycogen Synthesis); cis-vaccenic acid; cholesterol-ester pool; cholest-5-ene-3beta,7alpha,24(S)-triol.

Boundary reactions, extracellular, enters the system: cholest-5-ene-3beta,7alpha,27-triol; 6-[(1S,2R)-1,2-dihydroxy-3-triphosphooxypropyl]-7,8-dihydropterin; CTP; dGMP; dGTP; glycerone; DHAP; dTMP; dTTP; FAD; glucose-1-phosphate; gamma-glutamyl-beta-cyanoalanine; uroporphyrinogen I; coproporphyrinogen I; gamma-glutamyl-3-aminopropiononitrile; GM2; GM1; PRPP; UDP-glucose; prostaglandin H2; prostaglandin I2; CDP; dTDP; L-3-cyanoalanine; antichymotrypsin; antitrypsin; apoA1; haptoglobin; chitobiose; Chenodeoxycholate; tauroursodeoxycholate; glycoursodeoxycholate; sulfochenodeoxycholate; glutathionyl-leukotriene C4; S-glutathionyl-2-4-dinitrobenzene; S-glutathionyl-ethacrynic acid; lithocholate; ursodeoxycholate; sulfoglycolithocholate; sulfotaurolithocholate; prostaglandin A1; prostaglandin A2; prostaglandin B1; prostaglandin B2; prostaglandin C1; prostaglandin C2; prostaglandin D1; prostaglandin D3; prostaglandin E3; prostaglandin F1alpha; prostaglandin F2beta; prostaglandin G2; malonyl-CoA; eicosanoyl-CoA; CoA; 3-oxodocosanoyl-CoA; 2,3-cyclic-UMP; 3-UMP; N-acetyl-seryl-aspartyl-lysyl-proline; N-acetyl-seryl-aspartate; lysyl-proline; ceramide pool; alloxan; hepoxilin A3; Hexadecanedioic Acid Mono-L-Carnitine Ester; cis-erucic acid; behenic acid; trans-4-hydroxy-L-proline; carnosine; 3alpha,12alpha-dihydroxy-5beta-cholanate; taurodeoxycholate; FMN; SAH; kynurenine; quinolinate; 3-hydroxy-L-kynurenine; O-acetylcarnitine; O-propanoylcarnitine; (6Z,9Z)-octadecadienoylcarnitine; octadecenoylcarnitine(5); stearoylcarnitine; L-palmitoylcarnitine; palmitoleoyl-carnitine; 12(S)-HPETE; 5(S)-HPETE; SAM; O-Arachidonoyl Ethanolamine; 13(S)-HPODE; 5beta-cholestane-3alpha,7alpha,12alpha,24s,25-pentol; 15(S)-HETrE; C12:0-Ethanolamide, Didecanoyl Ethanolamide; Dihomo-Gamma-Linolenoyl Ethanolamide; Docosahexaenoyl Ethanolamide; Docosatetraenoyl Ethanolamide (22:4, Delta 7, 10, 13, 16); Heptadecanoyl Thanolamide (C17:0); Hexadecenoyl Ethanolamide, C16:1-Ethanolamide (Delta 9); homogentisate; Linoleoyl Ethanolamide; Oleoyl Ethanolamide; 2-Linoleoylglycerophosphocholine; 2-Oleoylglycerophosphocholine; 2-Stearoylglycerophosphocholine; 1-Arachidonoyl-Glycero-3-Phosphocholine; 1-Docosahexaenoylglycerophosphocholine; 1-Eicosadienoylglycerophosphocholine (Delta 11,14); 1-Eicosatrienoylglycerophosphocholine (Delta 11, 14, 17); 1-Heptadecanoylglycerophosphocholine; 1-Linoleoylglycerophosphocholine (Delta 9,12); 1-Myristoylglycerophosphocholine; 1-Pentadecanoylglycerophosphocholine, Sn1-Lpc (15:0); 1-Octadeca-Trienoylglycerophosphocholine, Sn1-Lpc (18:3, Delta 9, 12, 15); 1-Octadeca-Trienoylglycerophosphocholine, Sn1-Lpc (18:3, Delta 6, 9, 12); 1-Nonadecanoylglycerophosphocholine, Sn1-Lpc (19:0); 1-Eicosenoylglycerophosphocholine (Delta 11) ,Sn1-Lpc (20:1); 1-Dihomo-Linolenoylglycerophosphocholine (20:3, Delta 8, 11, 14), Lysopc A C20:3; 1-Eicosatetraenoylglycerophosphocholine (Delta 8, 11, 14, 17), Sn1-Lpc (20:4); 1-Eicosapentenoylglycerophosphocholine (Delta 5, 8, 11, 14, 17), Sn1-Lpc (20:5); 1-Docosatetraenoylglycerophosphocholine (Delta 7, 10, 13, 16), Sn1-Lpc (22:4); 1-Docosapentenoylglycerophosphocholine (Delta 7, 10, 13, 16, 19), Sn1-Lpc (22:5)-W3; 1-Docosapentenoylglycerophosphocholine (Delta 4, 7, 10, 13, 16), Sn1-Lpc (22:5)-W6; 1-Docosahexenoylglycerophosphocholine (Delta 4, 7, 10, 13, 16, 19), Sn1-Lpc (22:6); 1-Lignocericylglycerophosphocholine (24:0), Lysopc A C24; 1-Oleoylglycerophosphocholine (Delta 9); 1-Palmitoylglycerophosphocholine; 1-Palmitoleoylglycerophosphocholine (Delta 9); 1-Stearoylglycerophosphocholine; L-hydroxylysine; 1-Didecanoylglycerophosphoethanolamine (C12:0 Pe); 1-Tridecanoylglycerophosphoethanolamine (C13:0 Pe); 1-Myristoylglycerophosphoethanolamine (C14:0 Pe); 1-Pentadecanoylglycerophosphoethanolamine (C15:0 Pe); 1-Hexadecenoylglycerophosphoethanolamine (C16:1 Pe, Delta 9); 1-Heptadecanoylglycerophosphoethanolamine (C17:0 Pe); 1-Eicosatrienoylglycerophosphoethanolamine (Delta 11, 14, 17), Lpe (20:3); 1-Docosatetraenoyglycerophosphoethanolamine (22:4, Delta 7, 10, 13, 16); 1-Docosahexenoylglyceroethanolamine (Delta 4, 7, 10, 13, 16, 19), Lpe (22:6); 2-Linoleoylglycerophosphoethanolamine; 1-Arachidonoyl-Sn-Glycero-3-Phosphoethanolamine; 1-Dihomo-Linolenoylglycerophosphoethanolamine (20:3, Delta 8, 11, 14); 1-Linoleoylglycerophosphoethanolamine (Delta 9,12); Pentadecanoyl Thanolamide (C15:0); 1-Oleoylglycerophosphoethanolamine (Delta 9); 1-Palmitoylglycerophosphoethanolamine; 1-Stearoylglycerophosphoethanolamine; Palmitoylethanolamide; Sm (D18:0/24:1), Sphingomyelin; Sm (D18:1/14:0), Sphingomyelin; Sm (D18:1/15:0), Sphingomyelin; Sm (D18:1/16:0), Sphingomyelin; Sm (D18:1/16:1), Sphingomyelin.

Boundary reactions, extracellular, enters the system: Sm (D18:1/17:0), Sphingomyelin; Sm (D18:1/18:0), Sphingomyelin; Sm (D18:1/18:1), Sphingomyelin; Sm (D18:1/20:0), Sphingomyelin; Sm (D18:1/20:1), Sphingomyelin; Sm (D18:1/21:0), Sphingomyelin; Sm (D18:1/22:0), Sphingomyelin; Sm (D18:1/22:1), Sphingomyelin; Sm (D18:1/23:0), Sphingomyelin; Sm (D18:0/24:0), Sphingomyelin; Sm (D18:0/25:0), Sphingomyelin; Stearoyl Ethanolamide; C14:0-Ethanolamide, Tetradecanoyl Ethanolamide; Tridecanoyl Thanolamide (C13:0); urocanate; 10-HETE; 1-Vaccenoyl-Cholesterol, Cholesterol-Ester (18:1, Delta 11); 1-Linoleoyl-Cholesterol, Cholesterol-Ester (18:2, Delta 9, 12); 1-Gamma-Linolenoyl-Cholesterol, Cholesterol-Ester (18:3, Delta 6, 9, 12); Cholesteryl Arachidonate, Cholesterol-Ester (20:4, Delta 5,8,11,14); 1-Timnodnoyl-Cholesterol, Cholesterol-Ester (20:5, Delta 5,8,11,14,17); Cholesteryl Docosahexanoate, Cholesterol-Ester (22:6, Delta 4,7,10,13,16,19); cis-gondoic acid; lauric acid; (9E)-tetradecenoic acid; hippurate; SM pool; N-acetylgalactosamine; N-acetylneuraminate; phosphatidate-LD-TAG pool; 3alpha,7alpha-dihydroxy-5beta-cholestanate; 3alpha,7alpha,12alpha-trihydroxy-5beta-cholestanate; 5beta-cholestane-3alpha,7alpha,26-triol; 7alpha-hydroxycholest-4-en-3-one; 7alpha,12alpha-dihydroxycholest-4-en-3-one; 7-Ketolithocholate; 2-oxobutyrate; PPi; NH4+; D-glucarate; putrescine; phenylpyruvate; tyramine; 2-hydroxyphenylacetate; succinate semialdehyde; (18R)-HEPE; 5(S)-HEPE; 5,15-DiHETE; 15-deoxy-prostaglandin J2; 11-dehydro-thromboxane B2; tryptamine; N-methylsalsolinol; N-methylhistamine; sphingosine; hexadecenoylcarnitine(9); 5-hydroxytryptophol; 5,10-methylene-THF; quinonoid dihydrobiopterin; selenomethionine; N1-acetylspermidine; calcitriol; cocaine; Dopamine-4-O-Glucuronide; Dopamine-3-O-Glucuronide; 5-S-glutathionyl-dopamine; GD3; glucosylceramide pool; GM3; GD2; GD1a; 12-Dehydrocholic acid; 12-Oxodeoxycholic acid; 12oxo-3alpha,7alpha-Dihydroxy-5beta-cholan-24-oic acid; 3-Dehydrochenodeoxychollyc acid; 7oxo-3alpha-hydroxy-5beta-cholan-24-oic acid; 3-Dehydrocholic acid; 3oxo-7alpha,12alpha-Dihydroxy-5beta-cholan-24-oic acid; 3-dehydro-Deoxycholate; 3-dehydro-Lithocholate; 7-Dehydrochenodeoxycholic acid; 7oxo-3alpha-hydroxy-5beta-cholan-24-oic acid; 7-Dehydrocholic acid; 7-Oxodeoxycholic acid; 7oxo-3alpha,12alpha-Dihydroxy-5beta-cholan-24-oic acid; Cholic acid-24glucuronide, CA-24G; Cholic acid 3-sulfate; Chenodeoxycholic acid-24glucuronide, CDCA-24G; Chenodeoxycholic acid-3glucuronide, CDCA-3G; Coprostanol; Deoxycholic acid-24glucuronide, CDA-24G; Deoxycholic acid-3glucuronide, CDA-3G; Deoxycholic acid 3-sulfate; Glycocholic acid 3-sulfate; Glycochenodeoxycholic acid 3-sulfate; Glycodeoxycholic acid 3-sulfate; Glycoursodeoxycholic acid 3-sulfate; Hyocholic acid-24glucuronide, HCA-24G; Hyocholic acid-6glucuronide, HCA-6G; Hyodeoxycholic acid-24glucuronide, HDCA-24G; Hyodeoxycholic acid-6glucuronide, HDCA-6G; Hyocholic acid; gamma-Muricholate; Isochenodeoxycholic acid; 3beta,7alpha-Dihydroxy-5beta-cholanic acid; Isochenodeoxycholic acid; 3beta,7alpha,12alpha-Trihydroxy-5beta-cholanic acid; Lithocholic acid-24glucuronide, CDCA-24G; Lithocholic acid-3glucuronide, CDCA-3G; Lithocholic acid 3-sulfate; Taurocholic acid 3-sulfate; Taurochenodeoxycholic acid 3-sulfate; Taurodeoxycholic acid 3-sulfate; Taurohyocholic acid; N-(3alpha,6alpha,7alpha-Trihydroxy-5beta-cholan-24-oyl)taurine; Tauroursodeoxycholic acid 3-sulfate; Ursocholic acid; 3alpha,7beta,12alpha-Trihydroxy-5beta-cholan-24-oic acid; 3alpha,7beta,12alpha-Trihydroxy-5beta-cholanic acid; 7beta-Hydroxyisocholic acid; 7-Epicholic acid; Ursodeoxycholic acid 3-sulfate; 3'-S-hydroxy-pravastatin; acetaminophen/paracetamol; Acetaminophen glucuronide; acetaminophen-glutathione-conjugate; allopurinol; atorvastatin-acid; fluvastatin; ibuprofen-R; acetaminophen-mercapturate-conjugate/N-acetyl-cysteine-acetaminophen; sulphate-conjugate-acetaminophen; 2-arachidonoylglycerol; TAG-chylomicron pool; 1,2-diacylglycerol-chylomicron pool; fatty acid-chylomicron pool; 1-acylglycerol-chylomicron pool; 1-acylglycerol-VLDL pool; (10Z)-heptadecenoic acid; (11Z,14Z)-eicosadienoic acid; (11Z,14Z,17Z)-eicosatrienoic acid; (13Z)-eicosenoic acid; (13Z)-octadecenoic acid; (13Z,16Z)-docosadienoic acid; (7Z)-octadecenoic acid; (7Z)-tetradecenoic acid; 10,13,16,19-docosatetraenoic acid; 10,13,16-docosatriynoic acid; 12,15,18,21-tetracosatetraenoic acid; 13,16,19-docosatrienoic acid; 7-palmitoleic acid; 8,11-eicosadienoic acid; 9-eicosenoic acid; 9-heptadecylenic acid; cis-cetoleic acid; henicosanoic acid; mead acid; nonadecylic acid; physeteric acid; tricosanoic acid; tridecylic acid; ximenic acid; carbonate; fatty acid-LD-PE pool.

Boundary reactions, lysosome, enters the system: cholesterol-ester pool.